plastoquinol-9 biosynthesis II in an organism or community that the file does not name
Subsystem of metaCycRxns (SysBioChalmers/RAVEN), a genome-scale metabolic model of an organism or community that the file does not name. It holds 5 reactions.

- 4-Hydroxybenzoate + Solanesyl diphosphate -> Nonaprenyl-4-hydroxybenzoate + PPi. solanesyl-diphosphate:4-hydroxybenzoate nonaprenyltransferase (EC 2.5.1.39), no gene assigned. PMID 22166075.
- Nonaprenyl-4-hydroxybenzoate + H+ -> CO2 + 2-nonaprenylphenol. Phenylacrylic acid decarboxylase (EC 4.1.1.98), no gene assigned.
- 2-nonaprenylphenol + NADPH + O2 + H+ -> 2-(all-trans-nonaprenyl)benzene-1,4-diol + NADP + H2O. RXN-15308, no gene assigned.
- 2-(all-trans-nonaprenyl)benzene-1,4-diol + S-Adenosyl-L-methionine -> 2-Methyl-6-solanyl-1,4-benzoquinol + S-Adenosyl-homocysteine + H+. RXN-12944, no gene assigned. PMID 22166075.
- 2-Methyl-6-solanyl-1,4-benzoquinol + S-Adenosyl-L-methionine -> S-Adenosyl-homocysteine + Plastoquinol-9 + H+. RXN-2762 (EC 2.1.1.295), no gene assigned.